One subsystem of Path2Models BMID000000142059, a genome-scale metabolic model of Pseudomonas putida ND6: 16 reactions and 13 genes.
The model assigns no subsystems; reactions are grouped by the KEGG pathway of their KEGG reaction, so a group may be only a fragment of its pathway. Arrows are two-way because the pipeline did not curate directions.

1. 3,4-dihydroxyphenylethyleneglycol:NAD+ oxidoreductase, EC 1.1.1.1
   3,4-dihydroxyphenylethyleneglycol + NAD(+) ⇌ H(+) + NADH(2-) + 3,4-dihydroxymandelaldehyde  (intracellular)
   Genes: YSA_02538 or YSA_09230

2. 4-[(1R)-2-Amino-1-hydroxyethyl]-1,2-benzenediol:oxygen oxidoreductase(deaminating)(flavin-containing), EC 1.4.3.4
   H(+) + H2O + dioxygen + noradrenaline ⇌ H(+) + NH4(+) + 3,4-dihydroxymandelaldehyde + hydrogen peroxide  (intracellular)
   Genes: YSA_04067

3. 4-[(1R)-1-Hydroxy-2-(methylamino)ethyl]-1,2-benzenediol:oxygen oxidoreductase(deaminating)(flavin-containing), EC 1.4.3.4
   H2O + R-adrenaline + dioxygen ⇌ 3,4-dihydroxymandelaldehyde + hydrogen peroxide + methylammonium  (intracellular)
   Genes: YSA_04067

4. L-Metanephrine:oxygen oxidoreductase (deaminating) (flavin-containing), EC 1.4.3.4
   H(+) + H2O + dioxygen + Metanephrine ⇌ H(+) + 3-methoxy-4-hydroxyphenylglycolaldehyde + hydrogen peroxide + methylammonium  (intracellular)
   Genes: YSA_04067

5. L-Normetanephrine:oxygen oxidoreductase (deaminating) (copper-containing), EC 1.4.3.4
   H2O + dioxygen + L-Normetanephrine ⇌ NH4(+) + 3-methoxy-4-hydroxyphenylglycolaldehyde + hydrogen peroxide  (intracellular)
   Genes: YSA_04067

6. 4-(2-Aminoethyl)-1,2-benzenediol:oxygen oxidoreductase(deaminating)(flavin-containing), EC 1.4.3.21, 1.4.3.4, 1.4.3.6, 1.4.9.2
   H2O + dopamine + dioxygen ⇌ 3,4-dihydroxyphenylacetaldehyde + NH4(+) + hydrogen peroxide  (intracellular)
   Genes: YSA_04067 or YSA_08839

7. 3-Methoxytyramine:oxygen oxidoreductase (deaminating) (copper-containing), EC 1.4.3.4
   H2O + 3-methoxytyramine + dioxygen ⇌ NH4(+) + hydrogen peroxide + (4-hydroxy-3-methoxyphenyl)acetaldehyde  (intracellular)
   Genes: YSA_04067

8. Tyramine:oxygen oxidoreductase(deaminating)(flavin-containing), EC 1.4.3.21, 1.4.3.22, 1.4.3.4, 1.4.3.6, 1.4.9.2
   H2O + dioxygen + tyramine ⇌ NH4(+) + hydrogen peroxide + (4-hydroxyphenyl)acetaldehyde  (intracellular)
   Genes: YSA_04067 or YSA_08839

9. L-Tyrosine:oxygen oxidoreductase (deaminating), EC 1.4.3.2
   H(+) + H2O + dioxygen + L-tyrosine zwitterion ⇌ H(+) + NH4(+) + 3-(4-hydroxyphenyl)pyruvate + hydrogen peroxide  (intracellular)
   Genes: YSA_00207 or YSA_01878 or YSA_07019

10. 4-Hydroxyphenylpyruvate:oxygen oxidoreductase (hydroxylating,decarboxylating), EC 1.13.11.27
   CO(2) + homogentisate ⇌ 3-(4-hydroxyphenyl)pyruvate + dioxygen  (intracellular)
   Genes: YSA_00456 or YSA_11254

11. L-tyrosine:2-oxoglutarate aminotransferase, EC 2.6.1.1, 2.6.1.5, 2.6.1.57, 2.6.1.9
   2-oxoglutarate + L-tyrosine zwitterion ⇌ 3-(4-hydroxyphenyl)pyruvate + L-glutamate  (intracellular)
   Genes: YSA_07019 or YSA_00207 or YSA_01878

12. L-tyrosine:pyruvate aminotransferase, EC 2.6.1.58
   pyruvate + L-tyrosine zwitterion ⇌ 3-(4-hydroxyphenyl)pyruvate + L-alanine zwitterion  (intracellular)
   Genes: YSA_00207 or YSA_01878 or YSA_07019

13. Homogentisate:oxygen 1,2-oxidoreductase (decyclizing), EC 1.13.11.5
   H(+) + 4-maleylacetoacetate ⇌ homogentisate + dioxygen  (intracellular)
   Genes: YSA_03179

14. 4-Maleylacetoacetate cis-trans-isomerase, EC 5.2.1.2
   4-maleylacetoacetate ⇌ 4-fumarylacetoacetate(2-)  (intracellular)
   Genes: YSA_03176

15. 4-fumarylacetoacetate fumarylhydrolase, EC 3.7.1.2
   H2O + 4-fumarylacetoacetate(2-) ⇌ H(+) + acetoacetate + fumarate(2-)  (intracellular)
   Genes: YSA_03177

16. 3-fumarylpyruvate fumarylhydrolase, EC 3.7.1.-, 3.7.1.20, 3.7.1.5
   H2O + 3-fumarylpyruvate ⇌ H(+) + pyruvate + fumarate(2-)  (intracellular)
   Genes: YSA_02366

Genes: YSA_00456, YSA_11254, YSA_04067, YSA_02538, YSA_09230, YSA_08839, YSA_03176, YSA_03179, YSA_07019, YSA_00207, YSA_01878, YSA_03177, YSA_02366

Subsystem: Tyrosine metabolism